Model Exported from COBRA Toolbox (FLAGlab/MetaPeNTACore): L-arginine degradation IV (arginine decarboxylase/agmatine deiminase pathway)
Organism: an organism or community that the file does not name
3 reactions and 6 genes.
The model file names no subsystems; reactions are grouped by the subsystem or pathway that their identifiers have in BiGG, VMH, KEGG or MetaCyc, so a group may be only a fragment of its pathway.

1. L-Arginine carboxy-lyase (ARGDECARBOX-RXN), EC 4.1.1.19
   H+ + L-arginine → CO2 + agmatine  (cytosol)
   Genes: G_PHVUL.009G002500 [PHVUL.009G002500] or G_PHVUL.011G051400 [PHVUL.011G051400] or G_PHVUL.011G051300 [PHVUL.011G051300] or G_PHVUL.011G051100 [PHVUL.011G051100]

2. Agmatine iminohydrolase (AGMATINE-DEIMINASE-RXN), EC 3.5.3.12
   H2O + agmatine → ammonium + N-carbamoylputrescine  (cytosol)
   Genes: G_PHVUL.003G180900 [PHVUL.003G180900]

3. N-Carbamoylputrescine amidohydrolase (N-CARBAMOYLPUTRESCINE-AMIDASE-RXN), EC 3.5.1.53
   2 H+ + H2O + N-carbamoylputrescine → CO2 + ammonium + putrescine  (cytosol)
   Genes: G_PHVUL.005G123100 [PHVUL.005G123100]

Genes: G_PHVUL.005G123100, G_PHVUL.009G002500, G_PHVUL.011G051400, G_PHVUL.011G051300, G_PHVUL.011G051100, G_PHVUL.003G180900